di-trans,poly-cis-undecaprenyl phosphate biosynthesis in an organism or community that the file does not name
Subsystem of MJR8396C (wtscott31/megasphaera-mjr8396c-gem), a genome-scale metabolic model of an organism or community that the file does not name. It holds 10 reactions and 2 genes.

1. (2E,6E)-farnesyl-diphosphate:isopentenyl-diphosphate cistransferase (adding 8 isopentenyl units) (rxn04308_c0), EC 2.5.1.31
   7 Isopentenyldiphosphate + trans,trans,cis-Geranylgeranyl diphosphate -> 7 PPi + 7 H+ + Bactoprenyl diphosphate  (cytosol)
   Genes: KQ958206_1_108

2. Undecaprenyl-diphosphate phosphohydrolase (rxn03901_c0), EC 3.6.1.27
   H2O + Bactoprenyl diphosphate -> Phosphate + 2 H+ + Undecaprenylphosphate  (cytosol)
   Genes: KQ958151_1_50

3. Undecaprenyl diphosphate synthase (rxn09345_c0), EC 2.5.1.31
   8 Isopentenyldiphosphate + Farnesyldiphosphate -> 8 PPi + 8 H+ + Bactoprenyl diphosphate  (cytosol)
   Genes: KQ958206_1_108

4. trans,trans,cis-geranylgeranyl-diphosphate:isopentenyl-diphosphate (rxn33834_c0), EC 2.5.1.31
   H+ + Isopentenyldiphosphate + trans,trans,cis-Geranylgeranyl diphosphate -> PPi + ditrans,dicis-Pentaprenyl diphosphate  (cytosol)
   Genes: KQ958206_1_108

5. ditrans,dicis-pentaprenyl-diphosphate:isopentenyl-diphosphate (rxn33576_c0), EC 2.5.1.31
   Isopentenyldiphosphate + ditrans,dicis-Pentaprenyl diphosphate -> PPi + H+ + ditrans,tricis-Hexaprenyl diphosphate  (cytosol)
   Genes: KQ958206_1_108

6. ditrans,tricis-hexaprenyl-diphosphate:isopentenyl-diphosphate (rxn33320_c0), EC 2.5.1.31
   Isopentenyldiphosphate + ditrans,tricis-Hexaprenyl diphosphate -> PPi + H+ + ditrans,tetracis-Heptaprenyl diphosphate  (cytosol)
   Genes: KQ958206_1_108

7. ditrans,tetracis-heptaprenyl-diphosphate:isopentenyl-diphosphate (rxn33047_c0), EC 2.5.1.31
   Isopentenyldiphosphate + ditrans,tetracis-Heptaprenyl diphosphate -> PPi + H+ + ditrans,pentacis-Octaprenyl diphosphate  (cytosol)
   Genes: KQ958206_1_108

8. ditrans,pentacis-octaprenyl-diphosphate:isopentenyl-diphosphate (rxn32808_c0), EC 2.5.1.31
   Isopentenyldiphosphate + ditrans,pentacis-Octaprenyl diphosphate -> PPi + H+ + ditrans,hexacis-Nonaprenyl diphosphate  (cytosol)
   Genes: KQ958206_1_108

9. ditrans,hexacis-nonaprenyl-diphosphate:isopentenyl-diphosphate (rxn32623_c0), EC 2.5.1.31
   Isopentenyldiphosphate + ditrans,hexacis-Nonaprenyl diphosphate -> PPi + 3 H+ + all trans Decaprenyl diphosphate  (cytosol)
   Genes: KQ958206_1_108

10. Di-trans-poly-cis-decaprenylcistransferase (rxn33674_c0), EC 2.5.1.31
   Isopentenyldiphosphate + all trans Decaprenyl diphosphate -> PPi + H+ + Bactoprenyl diphosphate  (cytosol)
   Genes: KQ958206_1_108